Pathway: Biosynthesis of secondary metabolites - Penaeus chinensis (fleshy prawn) (part 1 of 2)
KEGG pathway pchn01110
Organism: Penaeus chinensis (fleshy prawn) (Eukaryotes > Animals > other Arthropods > Crustaceans)
The steps and any description are KEGG's general ones. This genome's genes are matched to them by orthology.
Class: Pathway map

Heme biosynthesis, animals and fungi, glycine => heme (module M00868, complete in this genome):
Step 1: Glycine <=> 5-Aminolevulinate. Succinyl-CoA + Glycine <=> 5-Aminolevulinate + CoA + CO2 (R00830, EC 2.3.1.37). Catalysed by 5-aminolevulinate synthase: Alas (125025010).
Step 2: 5-Aminolevulinate <=> Porphobilinogen. 2 5-Aminolevulinate <=> Porphobilinogen + 2 H2O (R00036, EC 4.2.1.24). Catalysed by porphobilinogen synthase: 125047496.
Step 3: Porphobilinogen <=> Hydroxymethylbilane. 4 Porphobilinogen + H2O <=> Hydroxymethylbilane + 4 Ammonia (R00084, EC 2.5.1.61). Catalysed by hydroxymethylbilane synthase: l(3)02640 (125039177).
Step 4: Hydroxymethylbilane <=> Uroporphyrinogen III. Hydroxymethylbilane <=> Uroporphyrinogen III + H2O (R03165, EC 4.2.1.75). Catalysed by uroporphyrinogen-III synthase: 125043187.
Step 5: Uroporphyrinogen III <=> Coproporphyrinogen III. Uroporphyrinogen III <=> Coproporphyrinogen III + 4 CO2 (R03197, EC 4.1.1.37). Catalysed by uroporphyrinogen decarboxylase: Urod (125025666).
Step 6: Coproporphyrinogen III <=> Protoporphyrinogen IX. Coproporphyrinogen III + Oxygen <=> Protoporphyrinogen IX + 2 CO2 + 2 H2O (R03220, EC 1.3.3.3). Catalysed by coproporphyrinogen III oxidase: Coprox (125026459).
Step 7: Protoporphyrinogen IX <=> Protoporphyrin. Protoporphyrinogen IX + 3 Oxygen <=> Protoporphyrin + 3 Hydrogen peroxide (R03222, EC 1.3.3.4). Catalysed by protoporphyrinogen/coproporphyrinogen III oxidase: Ppox (125038808).
Step 8: Protoporphyrin <=> Heme. Protoporphyrin + Fe2+ <=> Heme + 2 H+ (R00310, EC 4.98.1.1). Catalysed by protoporphyrin/coproporphyrin ferrochelatase: FeCH (125047738).

C5 isoprenoid biosynthesis, mevalonate pathway (module M00095, complete in this genome):
Step 1: Acetyl-CoA <=> Acetoacetyl-CoA. 2 Acetyl-CoA <=> CoA + Acetoacetyl-CoA (R00238, EC 2.3.1.16, 2.3.1.9). Catalysed by acetyl-CoA C-acetyltransferase: Acat1 (125026514), Acat2 (125033389); acetyl-CoA acyltransferase 2: yip2 (125026378); acetyl-CoA acyltransferase: Mtpbeta (125030657).
Step 2: Acetoacetyl-CoA + Acetyl-CoA <=> (S)-3-Hydroxy-3-methylglutaryl-CoA. (S)-3-Hydroxy-3-methylglutaryl-CoA + CoA <=> Acetyl-CoA + H2O + Acetoacetyl-CoA (R01978, EC 2.3.3.10). Catalysed by hydroxymethylglutaryl-CoA synthase: 125044406.
Step 3: (S)-3-Hydroxy-3-methylglutaryl-CoA <=> (R)-Mevalonate. (R)-Mevalonate + CoA + 2 NADP+ <=> (S)-3-Hydroxy-3-methylglutaryl-CoA + 2 NADPH + 2 H+ (R02082, EC 1.1.1.34). Catalysed by hydroxymethylglutaryl-CoA reductase (NADPH): Hmgcr (125046595).
Step 4: (R)-Mevalonate <=> (R)-5-Phosphomevalonate. ATP + (R)-Mevalonate <=> ADP + (R)-5-Phosphomevalonate (R02245, EC 2.7.1.36). Catalysed by mevalonate kinase: 125024899.
Step 5: (R)-5-Phosphomevalonate <=> (R)-5-Diphosphomevalonate. ATP + (R)-5-Phosphomevalonate <=> ADP + (R)-5-Diphosphomevalonate (R03245, EC 2.7.4.2). Catalysed by phosphomevalonate kinase: 125043229.
Step 6: (R)-5-Diphosphomevalonate <=> Isopentenyl diphosphate. ATP + (R)-5-Diphosphomevalonate <=> ADP + Orthophosphate + Isopentenyl diphosphate + CO2 (R01121, EC 4.1.1.33). Catalysed by diphosphomevalonate decarboxylase: Mvd (125045384).
Step 7: Isopentenyl diphosphate <=> Dimethylallyl diphosphate (R01123, EC 5.3.3.2). Catalysed by isopentenyl-diphosphate Delta-isomerase: Idi (125037146).

C10-C20 isoprenoid biosynthesis, non-plant eukaryotes (module M00367, complete in this genome):
Step 1: Dimethylallyl diphosphate + Isopentenyl diphosphate <=> Geranyl diphosphate. Dimethylallyl diphosphate + Isopentenyl diphosphate <=> Diphosphate + Geranyl diphosphate (R01658, EC 2.5.1.1). Catalysed by farnesyl diphosphate synthase: Fpps (125037521); geranylgeranyl diphosphate synthase, type III: 125038149, 125038405.
Step 2: Geranyl diphosphate + Isopentenyl diphosphate <=> trans,trans-Farnesyl diphosphate. Geranyl diphosphate + Isopentenyl diphosphate <=> Diphosphate + trans,trans-Farnesyl diphosphate (R02003, EC 2.5.1.10). Catalysed by farnesyl diphosphate synthase: Fpps; geranylgeranyl diphosphate synthase, type III: 125038149, 125038405.
Step 3: trans,trans-Farnesyl diphosphate + Isopentenyl diphosphate <=> Geranylgeranyl diphosphate. trans,trans-Farnesyl diphosphate + Isopentenyl diphosphate <=> Diphosphate + Geranylgeranyl diphosphate (R02061, EC 2.5.1.29). Catalysed by geranylgeranyl diphosphate synthase, type III: 125038149, 125038405.

Photorespiration (module M00532, partly present):
Step 1: D-Ribulose 1,5-bisphosphate <=> 2-Phosphoglycolate + 3-Phospho-D-glycerate. Reaction R03140. No gene is listed for this step.
Step 2: 2-Phosphoglycolate <=> Glycolate. 2-Phosphoglycolate + H2O <=> Glycolate + Orthophosphate (R01334, EC 3.1.3.18). Catalysed by phosphoglycolate phosphatase: 125025435, 125026239, 125041875.
Step 3: Glycolate + Oxygen <=> Glyoxylate + Hydrogen peroxide (R00475, EC 1.1.3.15). Catalysed by (S)-2-hydroxy-acid oxidase: Hao (125036562).
Step 4: Hydrogen peroxide <=> Oxygen. 2 Hydrogen peroxide <=> Oxygen + 2 H2O (R00009, EC 1.11.1.6). Catalysed by catalase: 125041340.
Step 5: From the product of step 3: Glyoxylate + L-Glutamate <=> 2-Oxoglutarate + Glycine. Glycine + 2-Oxoglutarate <=> Glyoxylate + L-Glutamate (R00372, EC 2.6.1.44). Catalysed by alanine-glyoxylate transaminase / (R)-3-amino-2-methylpropionate-pyruvate transaminase: 125048334; alanine-glyoxylate transaminase / serine-glyoxylate transaminase / serine-pyruvate transaminase: Agxt (125036614).
  Alternative to step 5: Glyoxylate => Glycine. L-Alanine + Glyoxylate <=> Pyruvate + Glycine (R00369, EC 2.6.1.44). Catalysed by alanine-glyoxylate transaminase / (R)-3-amino-2-methylpropionate-pyruvate transaminase: 125048334; alanine-glyoxylate transaminase / serine-glyoxylate transaminase / serine-pyruvate transaminase: Agxt.
Step 6: Glycine <=> L-Serine. 5,10-Methylenetetrahydrofolate + Glycine + H2O <=> Tetrahydrofolate + L-Serine (R00945, EC 2.1.2.1). Catalysed by glycine hydroxymethyltransferase: Shmt (125037115), 125041862.
Step 7: L-Serine + Glyoxylate <=> Hydroxypyruvate + Glycine (R00588, EC 2.6.1.45). Catalysed by alanine-glyoxylate transaminase / serine-glyoxylate transaminase / serine-pyruvate transaminase: Agxt.
Step 8: Hydroxypyruvate <=> D-Glycerate. D-Glycerate + NAD+ <=> Hydroxypyruvate + NADH + H+ (R01388, EC 1.1.1.81). Catalysed by glyoxylate/hydroxypyruvate reductase: 125046892. Alternatively: D-Glycerate + NADP+ <=> Hydroxypyruvate + NADPH + H+ (R01392, EC 1.1.1.79, 1.1.1.81). Catalysed by glyoxylate/hydroxypyruvate reductase: 125046892.
Step 9: D-Glycerate <=> 3-Phospho-D-glycerate. Reaction R01514. No gene is listed for this step.
Step 10: From the product of step 7: Glycine <=> Ammonia. Glycine + Tetrahydrofolate + NAD+ <=> 5,10-Methylenetetrahydrofolate + Ammonia + CO2 + NADH + H+ (R01221, EC 1.4.1.27). Catalysed by glycine cleavage system P protein (glycine dehydrogenase): 125033992; dihydrolipoyl dehydrogenase: 125044362; glycine cleavage system T protein (aminomethyltransferase): 125042402; glycine cleavage system H protein: ppl (125045104).

Glyoxylate cycle (module M00012, partly present):
Step 1: Acetyl-CoA + Oxaloacetate <=> Citrate. Citrate + CoA <=> Acetyl-CoA + H2O + Oxaloacetate (R00351, EC 2.3.3.1). Catalysed by citrate synthase: kdn (125046371).
Step 2: Citrate <=> cis-Aconitate. Citrate <=> cis-Aconitate + H2O (R01325, EC 4.2.1.3). Catalysed by aconitate hydratase: 125044203, 125044656.
Step 3: cis-Aconitate <=> Isocitrate. Isocitrate <=> cis-Aconitate + H2O (R01900, EC 4.2.1.3). Catalysed by aconitate hydratase: 125044203, 125044656.
Step 4: Isocitrate <=> Glyoxylate. Reaction R00479. No gene is listed for this step.
Step 5: Acetyl-CoA + Glyoxylate => (S)-Malate. Reaction R00472 or R00473 then R10612. No gene is listed for this step.
Step 6: (S)-Malate <=> Oxaloacetate. (S)-Malate + NAD+ <=> Oxaloacetate + NADH + H+ (R00342, EC 1.1.1.37). Catalysed by malate dehydrogenase: Mdh1 (125047978); malate dehydrogenase: Mdh2 (125046792).

Ornithine-ammonia cycle (module M00978, partly present):
Step 1: Ammonia <=> L-Glutamine. ATP + L-Glutamate + Ammonia <=> ADP + Orthophosphate + L-Glutamine (R00253, EC 6.3.1.2). Catalysed by glutamine synthetase: 125037058, 125037059, 125037060, 125037061.
Step 2: L-Glutamine <=> Carbamoyl phosphate. 2 ATP + L-Glutamine + HCO3- + H2O <=> 2 ADP + Orthophosphate + L-Glutamate + Carbamoyl phosphate (R00575, EC 6.3.5.5). Catalysed by carbamoyl-phosphate synthase / aspartate carbamoyltransferase / dihydroorotase: rudimentary (125029953).
Step 3: Carbamoyl phosphate <=> L-Citrulline. Reaction R01398. No gene is listed for this step.
Step 4: L-Citrulline <=> N-(L-Arginino)succinate. ATP + L-Citrulline + L-Aspartate <=> AMP + Diphosphate + N-(L-Arginino)succinate (R01954, EC 6.3.4.5). Catalysed by argininosuccinate synthase: Ass (125025305).
Step 5: N-(L-Arginino)succinate <=> L-Arginine. N-(L-Arginino)succinate <=> Fumarate + L-Arginine (R01086, EC 4.3.2.1). Catalysed by argininosuccinate lyase: Argl (125041606).
Step 6: L-Arginine <=> CO2 + Ammonia. Reaction R13308. No gene is listed for this step.

Further reactions:
  Delta7-Avenasterol <=> 5-Dehydroavenasterol. Delta7-Avenasterol + 2 Ferrocytochrome b5 + Oxygen + 2 H+ <=> 5-Dehydroavenasterol + 2 Ferricytochrome b5 + 2 H2O (R07486, EC 1.14.19.20). Catalysed by Delta7-sterol 5-desaturase: 125025776.
  5-Dehydroavenasterol <=> Isofucosterol (R07487, EC 1.3.1.21). Catalysed by 7-dehydrocholesterol reductase: 125026492.
  Isofucosterol <=> beta-Sitosterol. Isofucosterol + NADPH + H+ <=> beta-Sitosterol + NADP+ (R07488, EC 1.3.1.-). Catalysed by Delta24-sterol reductase: 125041732.
  Episterol <=> 5-Dehydroepisterol. Episterol + 2 Ferrocytochrome b5 + Oxygen + 2 H+ <=> 5-Dehydroepisterol + 2 Ferricytochrome b5 + 2 H2O (R07491, EC 1.14.19.20). Catalysed by Delta7-sterol 5-desaturase: 125025776.
  5-Dehydroepisterol <=> 24-Methylenecholesterol (R07492, EC 1.3.1.21). Catalysed by 7-dehydrocholesterol reductase: 125026492.
  24-Methylenecholesterol <=> Campesterol. 24-Methylenecholesterol + NADPH + H+ <=> Campesterol + NADP+ (R07493, EC 1.3.1.-). Catalysed by Delta24-sterol reductase: 125041732.
  4,4-Dimethyl-5alpha-cholesta-8,14,24-trien-3beta-ol <=> 14-Demethyllanosterol. 14-Demethyllanosterol + NADP+ <=> 4,4-Dimethyl-5alpha-cholesta-8,14,24-trien-3beta-ol + NADPH + H+ (R05639, EC 1.3.1.70). Catalysed by Delta14-sterol reductase (lamin-B receptor): 125032554.
  OPC8-CoA <=> trans-2-Enoyl-OPC8-CoA. OPC8-CoA + FAD <=> trans-2-Enoyl-OPC8-CoA + FADH2 (R07888, EC 1.3.3.6). Catalysed by acyl-CoA oxidase: 125025385, 125025497, 125039773, 125040653, 125047784.
  OPC6-CoA <=> trans-2-Enoyl-OPC6-CoA. OPC6-CoA + FAD <=> trans-2-Enoyl-OPC6-CoA + FADH2 (R07892, EC 1.3.3.6). Catalysed by acyl-CoA oxidase: 125025385, 125025497, 125039773, 125040653, 125047784.
  OPC4-CoA <=> trans-2-Enoyl-OPC4-CoA. OPC4-CoA + FAD <=> trans-2-Enoyl-OPC4-CoA + FADH2 (R07896, EC 1.3.3.6). Catalysed by acyl-CoA oxidase: 125025385, 125025497, 125039773, 125040653, 125047784.
  4-Coumarate <=> p-Coumaroyl-CoA. ATP + 4-Coumarate + CoA <=> AMP + Diphosphate + p-Coumaroyl-CoA (R01616, EC 6.2.1.12). Catalysed by 4-coumarate--CoA ligase: 125028934, 125034560, 125035311, 125036518.
  3-Methyl-2-oxobutanoic acid <=> L-Valine. L-Valine + 2-Oxoglutarate <=> 3-Methyl-2-oxobutanoic acid + L-Glutamate (R01214, EC 2.6.1.42). Catalysed by branched-chain amino acid aminotransferase: Bcat (125035155).
  (S)-3-Methyl-2-oxopentanoic acid <=> L-Isoleucine. L-Isoleucine + 2-Oxoglutarate <=> (S)-3-Methyl-2-oxopentanoic acid + L-Glutamate (R02199, EC 2.6.1.42). Catalysed by branched-chain amino acid aminotransferase: Bcat.
  L-Glutamate <=> L-Glutamyl-tRNA(Glu). tRNA(Glu) + L-Glutamate + ATP <=> L-Glutamyl-tRNA(Glu) + Diphosphate + AMP (R05578, EC 6.1.1.17). Catalysed by glutamyl-tRNA synthetase: GluRS-m (125040664); bifunctional glutamyl/prolyl-tRNA synthetase: GluProRS (125027904).
  Riboflavin <=> FMN. ATP + Riboflavin <=> ADP + FMN (R00549, EC 2.7.1.26). Catalysed by riboflavin kinase: Rfk (125046592).
  FMN <=> FAD. ATP + FMN <=> Diphosphate + FAD (R00161, EC 2.7.7.2). Catalysed by FAD synthetase: 125027053, 125040159.
  4-Hydroxybenzoate + all-trans-Polyprenyl diphosphate <=> 4-Hydroxy-3-polyprenylbenzoate. all-trans-Polyprenyl diphosphate + 4-Hydroxybenzoate <=> 4-Hydroxy-3-polyprenylbenzoate + Diphosphate (R05000, EC 2.5.1.39). Catalysed by 4-hydroxybenzoate polyprenyltransferase: Coq2 (125042575).
  2-Methoxy-6-all-trans-polyprenyl-1,4-benzoquinol <=> 5-Methoxy-2-methyl-3-(all-trans-polyprenyl)benzene-1,4-diol. S-Adenosyl-L-methionine + 2-Methoxy-6-all-trans-polyprenyl-1,4-benzoquinol <=> S-Adenosyl-L-homocysteine + 5-Methoxy-2-methyl-3-(all-trans-polyprenyl)benzene-1,4-diol (R09737, EC 2.1.1.201). Catalysed by 2-methoxy-6-polyprenyl-1,4-benzoquinol methylase: Coq5 (125027934).
  5-Methoxy-2-methyl-3-(all-trans-polyprenyl)benzene-1,4-diol <=> 3-Demethylubiquinol. 5-Methoxy-2-methyl-3-(all-trans-polyprenyl)benzene-1,4-diol + Reduced acceptor + Oxygen <=> 3-Demethylubiquinol + Acceptor + H2O (R12067, EC 1.14.99.60). Catalysed by 3-demethoxyubiquinol 3-hydroxylase: Coq7 (125032680).
  D-Fructose 6-phosphate <=> D-Mannose 6-phosphate. D-Mannose 6-phosphate <=> D-Fructose 6-phosphate (R00772, EC 5.3.1.8). Catalysed by mannose-6-phosphate isomerase: Mpi (125041382).
  D-Mannose 1-phosphate <=> GDP-mannose. GTP + D-Mannose 1-phosphate <=> Diphosphate + GDP-mannose (R00885, EC 2.7.7.13). Catalysed by mannose-1-phosphate guanylyltransferase: Gmppa (125029415), Gmppb (125045488).
  L-Methionine <=> S-Adenosyl-L-methionine. Orthophosphate + Diphosphate + S-Adenosyl-L-methionine <=> ATP + L-Methionine + H2O (R00177, EC 2.5.1.6). Catalysed by S-adenosylmethionine synthetase: 125025543, 125032088, 125032441.
  meso-2,6-Diaminoheptanedioate <=> L-Lysine. meso-2,6-Diaminoheptanedioate <=> L-Lysine + CO2 (R00451, EC 4.1.1.20). Catalysed by diaminopimelate decarboxylase: 125042798.
  L-Tryptophan <=> Tryptamine. L-Tryptophan <=> Tryptamine + CO2 (R00685, EC 4.1.1.105, 4.1.1.28). Catalysed by aromatic-L-amino-acid/L-tryptophan decarboxylase: 125031311.
  Amylose <=> Starch (R02110, EC 2.4.1.18). Catalysed by 1,4-alpha-glucan branching enzyme: AGBE (125031476).
  L-Aspartate <=> beta-Alanine. L-Aspartate <=> beta-Alanine + CO2 (R00489, EC 4.1.1.11, 4.1.1.15). Catalysed by glutamate decarboxylase: Gad1 (125025155); sulfinoalanine decarboxylase / aspartate 1-decarboxylase: 125042582, 125046029, 125046146.
  Phenylpyruvate <=> L-Phenylalanine. L-Phenylalanine + 2-Oxoglutarate <=> Phenylpyruvate + L-Glutamate (R00694, EC 2.6.1.1, 2.6.1.5). Catalysed by tyrosine aminotransferase: 125044637; aspartate aminotransferase, cytoplasmic: Got1 (125031520); aspartate aminotransferase, mitochondrial: Got2 (125042501).
  24-Methylenecholesterol <=> 24-epi-Campesterol. 24-Methylenecholesterol + NADPH + H+ <=> 24-epi-Campesterol + NADP+ (R11096, EC 1.3.1.-). Catalysed by Delta24-sterol reductase: 125041732.
  trans,trans-Farnesyl diphosphate <=> ditrans,polycis-Polyprenyl diphosphate. trans,trans-Farnesyl diphosphate + n Isopentenyl diphosphate <=> ditrans,polycis-Polyprenyl diphosphate + n Diphosphate (R05556, EC 2.5.1.87). Catalysed by ditrans,polycis-polyprenyl diphosphate synthase: Dhdds (125038834); dehydrodolichyl diphosphate syntase complex subunit NUS1: Tango14 (125042386).
  trans,trans-Farnesyl diphosphate <=> all-trans-Decaprenyl diphosphate. trans,trans-Farnesyl diphosphate + 7 Isopentenyl diphosphate <=> all-trans-Decaprenyl diphosphate + 7 Diphosphate (R09249, EC 2.5.1.91). Catalysed by decaprenyl-diphosphate synthase subunit 1: qless (125040843).
  trans,trans-Farnesyl diphosphate <=> S-Farnesyl protein. trans,trans-Farnesyl diphosphate + Protein-cysteine <=> S-Farnesyl protein + Diphosphate (R09844, EC 2.5.1.58). Catalysed by protein farnesyltransferase subunit beta: Fntb (125044190); protein farnesyltransferase/geranylgeranyltransferase type-1 subunit alpha: Fnta (125029720).
  S-Farnesyl protein <=> Protein C-terminal S-farnesyl-L-cysteine. S-Farnesyl protein + H2O <=> Protein C-terminal S-farnesyl-L-cysteine + Peptide (R09845, EC 3.4.24.84). Catalysed by STE24 endopeptidase: 125033459; intramembrane prenyl-peptidase: Sras (125026446).
  Protein C-terminal S-farnesyl-L-cysteine <=> Protein C-terminal S-farnesyl-L-cysteine methyl ester. S-Adenosyl-L-methionine + Protein C-terminal S-farnesyl-L-cysteine <=> S-Adenosyl-L-homocysteine + Protein C-terminal S-farnesyl-L-cysteine methyl ester (R04496, EC 2.1.1.100). Catalysed by protein-S-isoprenylcysteine O-methyltransferase: ste14 (125038725).
  Farnesylcysteine <=> 2-trans,6-trans-Farnesal. Farnesylcysteine + Oxygen + H2O <=> 2-trans,6-trans-Farnesal + L-Cysteine + Hydrogen peroxide (R09562, EC 1.8.3.5, 1.8.3.6). Catalysed by prenylcysteine oxidase / farnesylcysteine lyase: 125028337.
  Zymosterol <=> 5alpha-Cholest-8-en-3beta-ol. Zymosterol + NADPH + H+ <=> 5alpha-Cholest-8-en-3beta-ol + NADP+ (R07498, EC 1.3.1.72). Catalysed by Delta24-sterol reductase: 125041732.
  Acetyl-CoA + Oxaloacetate <=> Citrate. ATP + Citrate + CoA <=> ADP + Orthophosphate + Acetyl-CoA + Oxaloacetate (R00352, EC 2.3.3.8). Catalysed by ATP citrate (pro-S)-lyase: ATPCL (125037371).
  Acetyl-CoA <=> Malonyl-CoA. ATP + Acetyl-CoA + HCO3- <=> ADP + Orthophosphate + Malonyl-CoA (R00742, EC 6.4.1.2). Catalysed by acetyl-CoA carboxylase / biotin carboxylase 1: ACC (125029490).
  Acetaldehyde <=> Acetate. Acetaldehyde + NAD+ + H2O <=> Acetate + NADH + H+ (R00710, EC 1.2.1.3). Catalysed by aldehyde dehydrogenase (NAD+): Aldh (125029622), 125030608, 125045456; aldehyde dehydrogenase family 9 member A1: 125024670; aldehyde dehydrogenase family 7 member A1: Aldh7A1 (125041933).
  Acetate <=> Acetyl-CoA. ATP + Acetate + CoA <=> AMP + Diphosphate + Acetyl-CoA (R00235, EC 6.2.1.1). Catalysed by acetyl-CoA synthetase: AcCoAS (125025002).
  Propanoyl-CoA + Acetyl-CoA <=> 2-Methylacetoacetyl-CoA. Propanoyl-CoA + Acetyl-CoA <=> CoA + 2-Methylacetoacetyl-CoA (R00927, EC 2.3.1.16). Catalysed by acetyl-CoA acyltransferase 2: yip2; acetyl-CoA acyltransferase: Mtpbeta.
  trans-Cinnamate <=> Cinnamoyl-CoA. ATP + trans-Cinnamate + CoA <=> AMP + Diphosphate + Cinnamoyl-CoA (R02255, EC 6.2.1.12). Catalysed by 4-coumarate--CoA ligase: 125028934, 125034560, 125035311, 125036518.
  Acetaldehyde <=> Acetate. Acetaldehyde + NADP+ + H2O <=> Acetate + NADPH + H+ (R00711, EC 1.2.1.5). Catalysed by aldehyde dehydrogenase (NAD(P)+): 125029556, 125031807, 125036515.
  Very-long-chain acyl-CoA + Malonyl-CoA <=> Very-long-chain 3-oxoacyl-CoA. Very-long-chain acyl-CoA + Malonyl-CoA <=> Very-long-chain 3-oxoacyl-CoA + CO2 + CoA (R10825, EC 2.3.1.199). Catalysed by elongation of very long chain fatty acids protein 6: Baldspot (125038209); elongation of very long chain fatty acids protein 4: 125046682.
  Malonyl-CoA <=> Dodecanoyl-[acyl-carrier protein]. Malonyl-CoA + Acetyl-CoA <=> Dodecanoyl-[acyl-carrier protein] (R11671). Catalysed by 3-oxoacyl-[acyl-carrier protein] reductase: 125037840.
  4-Hydroxybenzoate + all-trans-Nonaprenyl diphosphate <=> 3-Nonaprenyl-4-hydroxybenzoate. all-trans-Nonaprenyl diphosphate + 4-Hydroxybenzoate <=> Diphosphate + 3-Nonaprenyl-4-hydroxybenzoate (R07273, EC 2.5.1.39). Catalysed by 4-hydroxybenzoate polyprenyltransferase: Coq2.
  3-Cyano-L-alanine <=> L-Aspartate. 3-Cyano-L-alanine + 2 H2O <=> L-Aspartate + Ammonia (R00486, EC 3.5.5.4). Catalysed by beta-cyano-L-alanine hydratase/nitrilase: 125042571.
  L-Aspartate <=> Oxaloacetate. L-Aspartate + 2-Oxoglutarate <=> Oxaloacetate + L-Glutamate (R00355, EC 2.6.1.1). Catalysed by aspartate aminotransferase, cytoplasmic: Got1; aspartate aminotransferase, mitochondrial: Got2.
  Pyruvate <=> Phosphoenolpyruvate. ATP + Pyruvate <=> ADP + Phosphoenolpyruvate (R00200, EC 2.7.1.40). Catalysed by pyruvate kinase: 125028931.
  Pyruvate <=> Acetyl-CoA. Pyruvate + CoA + NAD+ <=> Acetyl-CoA + CO2 + NADH + H+ (R00209, EC 1.2.1.104). Catalysed by pyruvate dehydrogenase E1 component subunit alpha: 125047811; pyruvate dehydrogenase E1 component subunit beta: Pdhb (125032734); dihydrolipoyl dehydrogenase: 125044362; pyruvate dehydrogenase E2 component (dihydrolipoyllysine-residue acetyltransferase): muc (125043463).
  Oxaloacetate <=> Phosphoenolpyruvate. GTP + Oxaloacetate <=> GDP + Phosphoenolpyruvate + CO2 (R00431, EC 4.1.1.32). Catalysed by phosphoenolpyruvate carboxykinase (GTP): 125029392, 125029395, 125029418.
  Oxaloacetate <=> Phosphoenolpyruvate. ITP + Oxaloacetate <=> IDP + Phosphoenolpyruvate + CO2 (R00726, EC 4.1.1.32). Catalysed by phosphoenolpyruvate carboxykinase (GTP): 125029392, 125029395, 125029418.
  Caffeate <=> Caffeoyl-CoA. ATP + Caffeate + CoA <=> AMP + Diphosphate + Caffeoyl-CoA (R01943, EC 6.2.1.12). Catalysed by 4-coumarate--CoA ligase: 125028934, 125034560, 125035311, 125036518.
  Ferulate <=> Feruloyl-CoA. ATP + Ferulate + CoA <=> AMP + Diphosphate + Feruloyl-CoA (R02194, EC 6.2.1.12). Catalysed by 4-coumarate--CoA ligase: 125028934, 125034560, 125035311, 125036518.
  Sinapyl alcohol <=> Syringyl lignin (R03919, EC 1.11.1.7). Catalysed by peroxiredoxin 6: Prx6a (125031818).
  Sinapate <=> Sinapoyl-CoA. ATP + Sinapate + CoA <=> AMP + Diphosphate + Sinapoyl-CoA (R02221, EC 6.2.1.12). Catalysed by 4-coumarate--CoA ligase: 125028934, 125034560, 125035311, 125036518.
  5-Hydroxyferulic acid <=> 5-Hydroxyferuloyl-CoA. 5-Hydroxyferulic acid + CoA + ATP <=> 5-Hydroxyferuloyl-CoA + AMP + Diphosphate (R06583, EC 6.2.1.12). Catalysed by 4-coumarate--CoA ligase: 125028934, 125034560, 125035311, 125036518.
  3,4-Dihydroxy-L-phenylalanine <=> Dopamine. 3,4-Dihydroxy-L-phenylalanine <=> Dopamine + CO2 (R02080, EC 4.1.1.28). Catalysed by aromatic-L-amino-acid/L-tryptophan decarboxylase: 125031311.
  Dopamine <=> 3,4-Dihydroxyphenylacetaldehyde. Dopamine + H2O + Oxygen <=> 3,4-Dihydroxyphenylacetaldehyde + Ammonia + Hydrogen peroxide (R04300, EC 1.4.3.4). Catalysed by monoamine oxidase: 125047895.
  L-Tyrosine <=> 3,4-Dihydroxy-L-phenylalanine. L-Tyrosine + Oxygen <=> 3,4-Dihydroxy-L-phenylalanine + H2O (R00731, EC 1.14.18.1). Catalysed by tyrosinase: 125026552, 125031336, 125045898, 125045899, 125046082, 125046086, 125046091, 125046093, 125046164, 125046223, 125046228, 125046232, 125046233, 125046236, 125046240, 125046244, 125046247.
  L-Tyrosine <=> 3-(4-Hydroxyphenyl)pyruvate. L-Tyrosine + 2-Oxoglutarate <=> 3-(4-Hydroxyphenyl)pyruvate + L-Glutamate (R00734, EC 2.6.1.1, 2.6.1.5). Catalysed by tyrosine aminotransferase: 125044637; aspartate aminotransferase, cytoplasmic: Got1; aspartate aminotransferase, mitochondrial: Got2.
  L-Tyrosine <=> Tyramine. L-Tyrosine <=> Tyramine + CO2 (R00736, EC 4.1.1.28). Catalysed by aromatic-L-amino-acid/L-tryptophan decarboxylase: 125031311.
  Tyramine <=> Dopamine. Tyramine + Oxygen + NADH + H+ <=> Dopamine + NAD+ + H2O (R02383, EC 1.14.18.1). Catalysed by tyrosinase: 125026552, 125031336, 125045898, 125045899, 125046082, 125046086, 125046091, 125046093, 125046164, 125046223, 125046228, 125046232, 125046233, 125046236, 125046240, 125046244, 125046247.
  L-Tyrosine <=> 3,4-Dihydroxy-L-phenylalanine. L-Tyrosine + Tetrahydrobiopterin + Oxygen <=> 3,4-Dihydroxy-L-phenylalanine + 4a-Hydroxytetrahydrobiopterin (R07212, EC 1.14.16.2). Catalysed by tyrosine 3-monooxygenase: ple (125045583).
  Coniferyl alcohol <=> Guaiacyl lignin (R02596, EC 1.11.1.7). Catalysed by peroxiredoxin 6: Prx6a.
  4-Coumaryl alcohol <=> p-Hydroxyphenyl lignin (R04007, EC 1.11.1.7). Catalysed by peroxiredoxin 6: Prx6a.
  Dimethylallyl diphosphate <=> tRNA containing 6-isopentenyladenosine. Dimethylallyl diphosphate + tRNA adenine <=> Diphosphate + tRNA containing 6-isopentenyladenosine (R01122, EC 2.5.1.75). Catalysed by tRNA dimethylallyltransferase: 125024761.
  Menaquinol <=> 2,3-Epoxymenaquinone. 2,3-Epoxymenaquinone + Gla protein + H2O <=> Menaquinol + Gla protein precursor + CO2 + Oxygen (R09991, EC 4.1.1.90). Catalysed by vitamin K-dependent gamma-carboxylase: 125042198.
  Menaquinone <=> 2,3-Epoxymenaquinone. 2,3-Epoxymenaquinone + Dithiothreitol <=> Menaquinone + Oxidized dithiothreitol + H2O (R09992, EC 1.17.4.4). Catalysed by vitamin-K-epoxide reductase (warfarin-sensitive): Vkor (125025702).
  Phylloquinone <=> Vitamin K1 epoxide. Phylloquinone + Oxidized dithiothreitol + H2O <=> Vitamin K1 epoxide + Dithiothreitol (R03511, EC 1.17.4.4). Catalysed by vitamin-K-epoxide reductase (warfarin-sensitive): Vkor.
  Phylloquinol <=> Vitamin K1 epoxide. Gla protein + Vitamin K1 epoxide + H2O <=> Gla protein precursor + Phylloquinol + CO2 + Oxygen (R05144, EC 4.1.1.90). Catalysed by vitamin K-dependent gamma-carboxylase: 125042198.
  L-Histidine <=> Histamine. L-Histidine <=> Histamine + CO2 (R01167, EC 4.1.1.22). Catalysed by histidine decarboxylase: Hdc (125038377).
  L-Glutamate <=> 2-Oxoglutarate. 2 L-Glutamate + NAD+ <=> L-Glutamine + 2-Oxoglutarate + NADH + H+ (R00093, EC 1.4.1.14). Catalysed by glutamate synthase (NADH): 125045218.
  2-Oxoglutarate <=> Succinyl-CoA. 2-Oxoglutarate + CoA + NAD+ <=> Succinyl-CoA + CO2 + NADH + H+ (R08549, EC 1.2.1.105). Catalysed by 2-oxoglutarate dehydrogenase E1 component: Nc73EF (125040975); dihydrolipoyl dehydrogenase: 125044362; 2-oxoglutarate dehydrogenase E2 component (dihydrolipoamide succinyltransferase): 125034707.
  L-Glutamate <=> L-Glutamyl 5-phosphate. ATP + L-Glutamate <=> ADP + L-Glutamyl 5-phosphate (R00239, EC 2.7.2.11). Catalysed by delta-1-pyrroline-5-carboxylate synthetase: P5CS (125036887).
  Uroporphyrinogen I <=> Coproporphyrinogen I. Uroporphyrinogen I <=> Coproporphyrinogen I + 4 CO2 (R04972, EC 4.1.1.37). Catalysed by uroporphyrinogen decarboxylase: Urod.
  Coproporphyrinogen III <=> Coproporphyrin III. Coproporphyrinogen III + 3 Oxygen <=> Coproporphyrin III + 3 Hydrogen peroxide (R04178, EC 1.3.3.15). Catalysed by protoporphyrinogen/coproporphyrinogen III oxidase: Ppox.
  Heme <=> Biliverdin. Heme + 3 [Reduced NADPH---hemoprotein reductase] + 3 Oxygen <=> Biliverdin + CO + Fe2+ + 3 [Oxidized NADPH---hemoprotein reductase] + 3 H2O (R00311, EC 1.14.14.18). Catalysed by heme oxygenase 2: Ho (125045005).
  Heme <=> Heme O. Heme + H2O + trans,trans-Farnesyl diphosphate <=> Heme O + Diphosphate (R07411, EC 2.5.1.141). Catalysed by heme o synthase: Cox10 (125028830).
  Heme O <=> Heme A. Heme O + H2O + 2 Acceptor <=> Heme A + 2 Reduced acceptor (R07412, EC 1.17.99.9). Catalysed by heme a synthase: 125037517.
  3-Phospho-D-glycerate <=> 3-Phospho-D-glyceroyl phosphate. ATP + 3-Phospho-D-glycerate <=> ADP + 3-Phospho-D-glyceroyl phosphate (R01512, EC 2.7.2.3). Catalysed by phosphoglycerate kinase: Pgk (125044423).
  3-Phospho-D-glycerate <=> 3-Phosphonooxypyruvate. 3-Phospho-D-glycerate + NAD+ <=> 3-Phosphonooxypyruvate + NADH + H+ (R01513, EC 1.1.1.95). Catalysed by D-3-phosphoglycerate dehydrogenase / 2-oxoglutarate reductase: 125042539.
  L-Serine <=> Pyruvate. L-Serine <=> Pyruvate + Ammonia (R00220, EC 4.3.1.17, 4.3.1.19). Catalysed by L-serine/L-threonine ammonia-lyase: 125034689.
  L-Serine <=> O-Phospho-L-serine. O-Phospho-L-serine + H2O <=> L-Serine + Orthophosphate (R00582, EC 3.1.3.3). Catalysed by phosphoserine phosphatase: aay (125031039).
  O-Phospho-L-serine <=> 3-Phosphonooxypyruvate. O-Phospho-L-serine + 2-Oxoglutarate <=> 3-Phosphonooxypyruvate + L-Glutamate (R04173, EC 2.6.1.52). Catalysed by phosphoserine aminotransferase: 125039006.
  L-Serine <=> L-Cysteine. L-Serine + Hydrogen sulfide <=> L-Cysteine + H2O (R00891, EC 4.2.1.22). Catalysed by cystathionine beta-synthase: 125041334.
  L-Serine <=> L-Cystathionine. L-Serine + L-Homocysteine <=> L-Cystathionine + H2O (R01290, EC 4.2.1.22). Catalysed by cystathionine beta-synthase: 125041334.
  L-Cystathionine <=> L-Cysteine. L-Cystathionine + H2O <=> L-Cysteine + Ammonia + 2-Oxobutanoate (R01001, EC 4.4.1.1). Catalysed by cystathionine gamma-lyase: Cth (125047541).
  L-Cystathionine <=> L-Homocysteine. L-Cystathionine + H2O <=> L-Homocysteine + Ammonia + Pyruvate (R01286, EC 4.4.1.13). Catalysed by kynurenine---oxoglutarate transaminase / cysteine-S-conjugate beta-lyase / glutamine---phenylpyruvate transaminase: 125031502.
  L-Homocysteine <=> L-Methionine. 5-Methyltetrahydrofolate + L-Homocysteine <=> Tetrahydrofolate + L-Methionine (R00946, EC 2.1.1.13). Catalysed by 5-methyltetrahydrofolate--homocysteine methyltransferase: 125025745.
  2-Oxo-5-methylthiopentanoic acid <=> Homomethionine. 2-Oxo-5-methylthiopentanoic acid + L-Amino acid <=> Homomethionine + 2-Oxo acid (R08622, EC 2.6.1.-). Catalysed by branched-chain amino acid aminotransferase: Bcat.
  L-Homocysteine <=> L-Methionine. Betaine + L-Homocysteine <=> N,N-Dimethylglycine + L-Methionine (R02821, EC 2.1.1.5). Catalysed by betaine-homocysteine S-methyltransferase: 125033259, 125033278, 125035210, 125035256.
  L-Homocysteine <=> L-Methionine. S-Methyl-L-methionine + L-Homocysteine <=> 2 L-Methionine (R11063, EC 2.1.1.10). Catalysed by homocysteine S-methyltransferase: 125047720.
  D-Glycerate <=> 2-Phospho-D-glycerate. D-Glycerate + ATP <=> 2-Phospho-D-glycerate + ADP (R08572, EC 2.7.1.165). Catalysed by glycerate 2-kinase: 125038096, 125043915.
  2-Phospho-D-glycerate <=> Phosphoenolpyruvate. 2-Phospho-D-glycerate <=> Phosphoenolpyruvate + H2O (R00658, EC 4.2.1.11). Catalysed by enolase 1/2/3: Eno (125041647).
  2-Phospho-D-glycerate <=> 3-Phospho-D-glycerate (R01518, EC 5.4.2.11). Catalysed by 2,3-bisphosphoglycerate-dependent phosphoglycerate mutase: 125046111.
  Ammonia <=> L-Glutamine. L-Glutamine + H2O <=> L-Glutamate + Ammonia (R00256, EC 3.5.1.2, 6.3.5.5). Catalysed by glutaminase: 125024978, 125041162; carbamoyl-phosphate synthase / aspartate carbamoyltransferase / dihydroorotase: rudimentary.
  L-Proline <=> (S)-1-Pyrroline-5-carboxylate. L-Proline + NAD+ <=> (S)-1-Pyrroline-5-carboxylate + NADH + H+ (R01248, EC 1.5.1.2). Catalysed by pyrroline-5-carboxylate reductase: 125039895, 125041811.
  L-Proline <=> (S)-1-Pyrroline-5-carboxylate. L-Proline + NADP+ <=> (S)-1-Pyrroline-5-carboxylate + NADPH + H+ (R01251, EC 1.5.1.2). Catalysed by pyrroline-5-carboxylate reductase: 125039895, 125041811.
  L-Proline <=> (S)-1-Pyrroline-5-carboxylate. L-Proline + Quinone <=> (S)-1-Pyrroline-5-carboxylate + Hydroquinone (R01253, EC 1.5.5.2). Catalysed by proline dehydrogenase: 125030074.
  ATP + Glycerol <=> ADP + sn-Glycerol 3-phosphate (R00847, EC 2.7.1.30). Catalysed by glycerol kinase: Gk1 (125028807), mri (125036669).
  ATP + Glycerone <=> ADP + Glycerone phosphate (R01011, EC 2.7.1.29). Catalysed by triose/dihydroxyacetone kinase / FAD-AMP lyase (cyclizing): 125038880.
  ADP <=> ATP. ATP + H2O <=> ADP + Orthophosphate (R00086, EC 3.6.1.15, 3.6.1.5). Catalysed by apyrase: 125025655; nucleoside-triphosphatase: 125038746.
  ATP + 1-Acylglycerol <=> ADP + 1-Acyl-sn-glycerol 3-phosphate (R02757, EC 2.7.1.94). Catalysed by acylglycerol kinase: Mulk (125026666).
  Links 1-Acylglycerol and Glycerol. 1-Acylglycerol + H2O <=> Glycerol + Fatty acid (R01351, EC 3.1.1.23). Catalysed by acylglycerol lipase: 125029552; abhydrolase domain-containing protein 16A: 125031082.
  Links Glycerol and D-Glyceraldehyde. Glycerol + NAD+ <=> D-Glyceraldehyde + NADH + H+ (R01036, EC 1.1.1.21). Catalysed by aldehyde reductase: 125044752.
  Links D-Glyceraldehyde and D-Glycerate. D-Glyceraldehyde + NAD+ + H2O <=> D-Glycerate + NADH + H+ (R01752, EC 1.2.1.3). Catalysed by aldehyde dehydrogenase (NAD+): Aldh, 125030608, 125045456; aldehyde dehydrogenase family 9 member A1: 125024670; aldehyde dehydrogenase family 7 member A1: Aldh7A1.
  Links Triacylglycerol and 1,2-Diacyl-sn-glycerol. Triacylglycerol + H2O <=> 1,2-Diacyl-sn-glycerol + Fatty acid (R02250, EC 3.1.1.3). Catalysed by bile salt-stimulated lipase: 125046198; pancreatic triacylglycerol lipase: 125037856, 125038397, 125038658, 125040956, 125048211; pancreatic lipase-related protein 1: 125038355, 125040411, 125048376; pancreatic lipase-related protein 2: 125031278; pancreatic lipase-related protein 3: 125046431; patatin-like phospholipase domain-containing protein 2: 125045619, 125045642.
  1,2-Diacyl-sn-glycerol <=> Phosphatidate. Phosphatidate + H2O <=> 1,2-Diacyl-sn-glycerol + Orthophosphate (R02239, EC 3.1.3.4). Catalysed by phospholipid phosphatase: 125029424, 125036810; phosphatidate phosphatase LPIN: 125043925; diacylglycerol diphosphate phosphatase / phosphatidate phosphatase: 125044228.
  Phosphatidylserine <=> Phosphatidylethanolamine. Phosphatidylserine <=> Phosphatidylethanolamine + CO2 (R02055, EC 4.1.1.65). Catalysed by phosphatidylserine decarboxylase: Pisd (125028171).
  Phosphatidylethanolamine <=> Phosphatidate. Phosphatidylethanolamine + H2O <=> Ethanolamine + Phosphatidate (R02051, EC 3.1.4.4). Catalysed by phospholipase D1/2: 125036089, 125036320, 125040050, 125047671, 125047672; phospholipase D3/4: 125036058.
  Phosphatidate <=> CDP-diacylglycerol. CTP + Phosphatidate <=> Diphosphate + CDP-diacylglycerol (R01799, EC 2.7.7.41). Catalysed by phosphatidate cytidylyltransferase: Cds (125043928).
  Phosphatidylcholine <=> Phosphatidate. Phosphatidylcholine + H2O <=> Phosphatidate + Choline (R01310, EC 3.1.4.4). Catalysed by phospholipase D1/2: 125036089, 125036320, 125040050, 125047671, 125047672; phospholipase D3/4: 125036058.
